Pathway: Metabolic pathways - Actinoalloteichus sp. GBA129-24 (part 7 of 9)
KEGG pathway acti01100
Organism: Actinoalloteichus sp. GBA129-24 (Prokaryotes > Bacteria > Actinomycetota > Actinoalloteichus)
Projected from a reference pathway through KEGG orthologs, so not all of it need apply to this organism.

Further reactions
alpha-D-Glucose 6-phosphate <=> alpha-D-Glucose. Protein N(pi)-phospho-L-histidine + D-Glucose <=> Protein histidine + alpha-D-Glucose 6-phosphate (R02738, EC 2.7.1.199). Catalysed by sugar PTS system EIIA component: UA75_12195.
CTP <=> CMP. CTP + H2O <=> CMP + Diphosphate (R00515, EC 3.6.1.-). Catalysed by nucleoside triphosphate pyrophosphatase: UA75_27515.
CMP <=> Cytidine. CMP + H2O <=> Cytidine + Orthophosphate (R00511, EC 3.1.3.5). Catalysed by 5'-nucleotidase: UA75_28930; 5'/3'-nucleotidase: UA75_23990; 5'-nucleotidase / UDP-sugar diphosphatase: UA75_05095.
Cytidine <=> Uridine. Cytidine + H2O <=> Uridine + Ammonia (R01878, EC 3.5.4.5). Catalysed by cytidine deaminase: UA75_28015.
Uracil <=> Pseudouridine 5'-phosphate. Uracil + D-Ribose 5-phosphate <=> Pseudouridine 5'-phosphate + H2O (R01055, EC 4.2.1.70). Catalysed by pseudouridylate synthase: UA75_08355.
CDP <=> CMP. ATP + CMP <=> ADP + CDP (R00512, EC 2.7.4.25). Catalysed by CMP/dCMP kinase: UA75_10040.
dCTP <=> dUTP. dCTP + H2O <=> dUTP + Ammonia (R02325, EC 3.5.4.13). Catalysed by dCTP deaminase: UA75_16360, UA75_16365, UA75_30315.
dUDP <=> dUMP. ATP + dUMP <=> ADP + dUDP (R02098, EC 2.7.4.9). Catalysed by dTMP kinase: UA75_01455, UA75_23515, UA75_27140.
L-Serine <=> L-Cysteine. L-Serine + Hydrogen sulfide <=> L-Cysteine + H2O (R00891, EC 4.2.1.22). Catalysed by cystathionine beta-synthase: UA75_03950.
L-Serine <=> 5,10-Methylenetetrahydromethanopterin. L-Serine + 5,6,7,8-Tetrahydromethanopterin <=> 5,10-Methylenetetrahydromethanopterin + Glycine + H2O (R09099, EC 2.1.2.1). Catalysed by glycine hydroxymethyltransferase: UA75_07015.
Chitin <=> N-Acetyl-D-glucosamine. Chitin + H2O <=> N-Acetyl-D-glucosamine + Chitin (R01206, EC 3.2.1.14). Catalysed by chitinase: UA75_01130, UA75_27840.
Chitin <=> Chitobiose. Chitin + H2O <=> Chitobiose + Chitin (R02334, EC 3.2.1.14). Catalysed by chitinase: UA75_01130, UA75_27840.
Chitobiose <=> N-Acetyl-D-glucosamine. Chitobiose + H2O <=> 2 N-Acetyl-D-glucosamine (R00022, EC 3.2.1.52). Catalysed by beta-N-acetylhexosaminidase: UA75_01375, UA75_01995; hexosaminidase: UA75_20345.
Uroporphyrinogen I <=> Coproporphyrinogen I. Uroporphyrinogen I <=> Coproporphyrinogen I + 4 CO2 (R04972, EC 4.1.1.37). Catalysed by uroporphyrinogen decarboxylase: UA75_24225.
Protoporphyrin <=> Magnesium protoporphyrin. ATP + Protoporphyrin + Magnesium cation + H2O <=> ADP + Orthophosphate + Magnesium protoporphyrin + 2 H+ (R03877, EC 6.6.1.1). Catalysed by magnesium chelatase subunit I: UA75_14120.
Heme <=> Heme O. Heme + H2O + trans,trans-Farnesyl diphosphate <=> Heme O + Diphosphate (R07411, EC 2.5.1.141). Catalysed by heme o synthase: UA75_12505.
Heme O <=> Heme A. Heme O + H2O + 2 Acceptor <=> Heme A + 2 Reduced acceptor (R07412, EC 1.17.99.9). Catalysed by heme a synthase: UA75_12575.
Heme <=> Biliverdin. Heme + 6 Reduced ferredoxin + 3 Oxygen + 6 H+ <=> Biliverdin + Fe2+ + CO + 6 Oxidized ferredoxin + 3 H2O (R11579, EC 1.14.15.20). Catalysed by heme oxygenase (biliverdin-producing, ferredoxin): UA75_30280.
Hydroxyproline <=> L-1-Pyrroline-3-hydroxy-5-carboxylate. Hydroxyproline + NAD+ <=> L-1-Pyrroline-3-hydroxy-5-carboxylate + NADH + H+ (R03291, EC 1.5.1.2). Catalysed by pyrroline-5-carboxylate reductase: UA75_02270.
Hydroxyproline <=> L-1-Pyrroline-3-hydroxy-5-carboxylate. Hydroxyproline + NADP+ <=> L-1-Pyrroline-3-hydroxy-5-carboxylate + NADPH + H+ (R03293, EC 1.5.1.2). Catalysed by pyrroline-5-carboxylate reductase: UA75_02270.
L-Proline <=> D-Proline (R01255, EC 5.1.1.4). Catalysed by proline racemase: UA75_17525.
UMP <=> UTP. UTP + H2O <=> UMP + Diphosphate (R00662, EC 3.6.1.-). Catalysed by nucleoside triphosphate pyrophosphatase: UA75_27515.
UMP <=> Uridine. UMP + H2O <=> Uridine + Orthophosphate (R00963, EC 3.1.3.5). Catalysed by 5'-nucleotidase: UA75_28930; 5'/3'-nucleotidase: UA75_23990; 5'-nucleotidase / UDP-sugar diphosphatase: UA75_05095.
UMP <=> Uracil. UMP + Diphosphate <=> Uracil + 5-Phospho-alpha-D-ribose 1-diphosphate (R00966, EC 2.4.2.9). Catalysed by uracil phosphoribosyltransferase: UA75_27845; pyrimidine operon attenuation protein / uracil phosphoribosyltransferase: UA75_12265.
Thiamin diphosphate <=> Thiamin monophosphate. Thiamin diphosphate + H2O <=> Thiamin monophosphate + Orthophosphate (R00615, EC 3.6.1.-). Catalysed by ribosome biogenesis GTPase / thiamine phosphate phosphatase: UA75_27055.
Thiamin diphosphate <=> Thiamin triphosphate. Thiamin diphosphate + ADP <=> Thiamin triphosphate + AMP (R11319, EC 2.7.4.3). Catalysed by adenylate kinase: UA75_03190.
Inositol 1-phosphate <=> myo-Inositol. Inositol 1-phosphate + H2O <=> myo-Inositol + Orthophosphate (R01185, EC 3.1.3.25). Catalysed by myo-inositol-1(or 4)-monophosphatase: UA75_01745, UA75_02550, UA75_08420, UA75_28120.
1-Phosphatidyl-D-myo-inositol <=> Phosphatidyl-myo-inositol monomannoside. GDP-D-mannose + 1-Phosphatidyl-D-myo-inositol <=> GDP + Phosphatidyl-myo-inositol monomannoside (R12038, EC 2.4.1.345). Catalysed by phosphatidyl-myo-inositol alpha-mannosyltransferase: UA75_10860.
Phosphatidyl-myo-inositol monomannoside <=> Triacylated phosphatidyl-myo-inositol monomannoside. Acyl-CoA + Phosphatidyl-myo-inositol monomannoside <=> CoA + Triacylated phosphatidyl-myo-inositol monomannoside (R12039, EC 2.3.1.265). Catalysed by phosphatidylinositol dimannoside acyltransferase: UA75_10855.
Triacylated phosphatidyl-myo-inositol monomannoside <=> Triacylated phosphatidyl-myo-inositol dimannoside. GDP-D-mannose + Triacylated phosphatidyl-myo-inositol monomannoside <=> GDP + Triacylated phosphatidyl-myo-inositol dimannoside (R12041, EC 2.4.1.346). Catalysed by phosphatidyl-myo-inositol dimannoside synthase: UA75_25455.
Phosphatidyl-myo-inositol monomannoside <=> Phosphatidyl-myo-inositol dimannoside. GDP-D-mannose + Phosphatidyl-myo-inositol monomannoside <=> GDP + Phosphatidyl-myo-inositol dimannoside (R12040, EC 2.4.1.346). Catalysed by phosphatidyl-myo-inositol dimannoside synthase: UA75_25455.
Phosphatidyl-myo-inositol dimannoside <=> Triacylated phosphatidyl-myo-inositol dimannoside. Acyl-CoA + Phosphatidyl-myo-inositol dimannoside <=> CoA + Triacylated phosphatidyl-myo-inositol dimannoside (R12042, EC 2.3.1.265). Catalysed by phosphatidylinositol dimannoside acyltransferase: UA75_10855.
Menaquinone <=> Menaquinol. Menaquinone + H+ + NADH <=> Menaquinol + NAD+ (R02964, EC 1.6.5.2). Catalysed by NAD(P)H dehydrogenase (quinone): UA75_16095; NAD(P)H dehydrogenase (quinone): UA75_04555, UA75_15120; NAD(P)H dehydrogenase (quinone): UA75_15585, UA75_21950, UA75_22375, UA75_26595.
2-Polyprenyl-6-methoxy-1,4-benzoquinone <=> 2-Polyprenyl-3-methyl-6-methoxy-1,4-benzoquinone. 2-Polyprenyl-6-methoxy-1,4-benzoquinone + S-Adenosyl-L-methionine <=> 2-Polyprenyl-3-methyl-6-methoxy-1,4-benzoquinone + S-Adenosyl-L-homocysteine (R08774). Catalysed by demethylmenaquinone methyltransferase / 2-methoxy-6-polyprenyl-1,4-benzoquinol methylase: UA75_02555.
Links Ubiquinol and Ubiquinone. 2 Ubiquinol + Oxygen + 4 H+ <=> 2 Ubiquinone + 2 H2O + 4 H+ (R11325, EC 7.1.1.7). Catalysed by cytochrome bd ubiquinol oxidase subunit I: UA75_00550, UA75_23795; cytochrome bd ubiquinol oxidase subunit II: UA75_00555, UA75_23800.
L-Homocysteine <=> L-Methionine. S-Methyl-L-methionine + L-Homocysteine <=> 2 L-Methionine (R11063, EC 2.1.1.10). Catalysed by homocysteine S-methyltransferase: UA75_12375.
meso-2,6-Diaminoheptanedioate <=> UDP-N-acetylmuramoyl-L-alanyl-gamma-D-glutamyl-meso-2,6-diaminopimelate. ATP + UDP-N-acetylmuramoyl-L-alanyl-D-glutamate + meso-2,6-Diaminoheptanedioate <=> ADP + Orthophosphate + UDP-N-acetylmuramoyl-L-alanyl-gamma-D-glutamyl-meso-2,6-diaminopimelate (R02788, EC 6.3.2.13). Catalysed by UDP-N-acetylmuramoyl-L-alanyl-D-glutamate--2,6-diaminopimelate ligase: UA75_09590.
UDP-N-acetylmuramoyl-L-alanyl-gamma-D-glutamyl-meso-2,6-diaminopimelate <=> UDP-N-acetylmuramoyl-L-alanyl-D-glutamyl-6-carboxy-L-lysyl-D-alanyl-D-alanine. ATP + UDP-N-acetylmuramoyl-L-alanyl-gamma-D-glutamyl-meso-2,6-diaminopimelate + D-Alanyl-D-alanine <=> ADP + Orthophosphate + UDP-N-acetylmuramoyl-L-alanyl-D-glutamyl-6-carboxy-L-lysyl-D-alanyl-D-alanine (R04617, EC 6.3.2.10). Catalysed by UDP-N-acetylmuramoyl-tripeptide--D-alanyl-D-alanine ligase: UA75_09595.
UDP-N-acetylmuramoyl-L-alanyl-D-glutamyl-6-carboxy-L-lysyl-D-alanyl-D-alanine <=> Undecaprenyl-diphospho-N-acetylmuramoyl-L-alanyl-D-glutamyl-meso-2,6-diaminopimeloyl-D-alanyl-D-alanine. UDP-N-acetylmuramoyl-L-alanyl-D-glutamyl-6-carboxy-L-lysyl-D-alanyl-D-alanine + di-trans,poly-cis-Undecaprenyl phosphate <=> UMP + Undecaprenyl-diphospho-N-acetylmuramoyl-L-alanyl-D-glutamyl-meso-2,6-diaminopimeloyl-D-alanyl-D-alanine (R05630, EC 2.7.8.13). Catalysed by phospho-N-acetylmuramoyl-pentapeptide-transferase: UA75_09600.
Undecaprenyl-diphospho-N-acetylmuramoyl-L-alanyl-D-glutamyl-meso-2,6-diaminopimeloyl-D-alanyl-D-alanine <=> Undecaprenyl-diphospho-N-acetylmuramoyl-(N-acetylglucosamine)-L-alanyl-D-glutamyl-meso-2,6-diaminopimeloyl-D-alanyl-D-alanine. Undecaprenyl-diphospho-N-acetylmuramoyl-L-alanyl-D-glutamyl-meso-2,6-diaminopimeloyl-D-alanyl-D-alanine + UDP-N-acetyl-alpha-D-glucosamine <=> Undecaprenyl-diphospho-N-acetylmuramoyl-(N-acetylglucosamine)-L-alanyl-D-glutamyl-meso-2,6-diaminopimeloyl-D-alanyl-D-alanine + UDP (R05032, EC 2.4.1.227). Catalysed by UDP-N-acetylglucosamine--N-acetylmuramyl-(pentapeptide) pyrophosphoryl-undecaprenol N-acetylglucosamine transferase: UA75_09615.
Sucrose <=> D-Glucose + D-Fructose. Sucrose + H2O <=> D-Fructose + D-Glucose (R00801, EC 3.2.1.20). Catalysed by alpha-glucosidase: UA75_07865, UA75_18570.
D-Glucose + ADP-glucose <=> alpha,alpha-Trehalose. ADP-glucose + D-Glucose <=> alpha,alpha-Trehalose + ADP (R08946, EC 2.4.1.245). Catalysed by trehalose synthase: UA75_21495.
UDP-glucose <=> alpha,alpha'-Trehalose 6-phosphate. UDP-glucose + alpha-D-Glucose 6-phosphate <=> UDP + alpha,alpha'-Trehalose 6-phosphate (R02737, EC 2.4.1.15). Catalysed by trehalose 6-phosphate synthase: UA75_01810.
Cellulose <=> Cellobiose. Cellulose + H2O <=> Cellulose + Cellobiose (R02886, EC 3.2.1.91). Catalysed by cellulose 1,4-beta-cellobiosidase: UA75_06610.
Cellobiose <=> D-Glucose. Cellobiose + H2O <=> 2 D-Glucose (R00306, EC 3.2.1.21). Catalysed by beta-glucosidase: UA75_07315; beta-glucosidase: UA75_06755, UA75_11895, UA75_21550, UA75_24100.
Cellulose <=> Cellodextrin. Cellulose + H2O <=> Cellulose + Cellodextrin (R11307, EC 3.2.1.4). Catalysed by endoglucanase: UA75_07305, UA75_12240, UA75_29305.
Cellodextrin <=> Cellobiose. Cellodextrin + (n-2) H2O <=> (n-2) D-Glucose + Cellobiose (R02887, EC 3.2.1.21). Catalysed by beta-glucosidase: UA75_07315; beta-glucosidase: UA75_06755, UA75_11895, UA75_21550, UA75_24100.
Cellodextrin <=> Cellobiose (R11308, EC 3.2.1.4, 3.2.1.91). Catalysed by endoglucanase: UA75_07305, UA75_12240, UA75_29305; cellulose 1,4-beta-cellobiosidase: UA75_06610.
beta-D-Glucoside <=> D-Glucose. beta-D-Glucoside + H2O <=> D-Glucose + ROH (R03527, EC 3.2.1.21). Catalysed by beta-glucosidase: UA75_07315; beta-glucosidase: UA75_06755, UA75_11895, UA75_21550, UA75_24100.
UDP-glucose <=> alpha,alpha-Trehalose. UDP-glucose + D-Glucose <=> alpha,alpha-Trehalose + UDP (R11306, EC 2.4.1.245). Catalysed by trehalose synthase: UA75_21495.
D-Glucuronolactone <=> D-Glucarate. D-Glucuronolactone + NAD+ + 2 H2O <=> D-Glucarate + NADH + H+ (R02957, EC 1.2.1.3). Catalysed by aldehyde dehydrogenase (NAD+): UA75_07935, UA75_13660, UA75_14970, UA75_27945.
D-Glucarate <=> 5-Dehydro-4-deoxy-D-glucarate. D-Glucarate <=> 5-Dehydro-4-deoxy-D-glucarate + H2O (R02752, EC 4.2.1.40). Catalysed by glucarate dehydratase: UA75_05555, UA75_23225.
5-Dehydro-4-deoxy-D-glucarate <=> 2,5-Dioxopentanoate. 5-Dehydro-4-deoxy-D-glucarate <=> 2,5-Dioxopentanoate + H2O + CO2 (R02279, EC 4.2.1.41). Catalysed by 5-dehydro-4-deoxyglucarate dehydratase: UA75_23155, UA75_24275.
2,5-Dioxopentanoate <=> 2-Oxoglutarate. 2,5-Dioxopentanoate + NAD+ + H2O <=> 2-Oxoglutarate + NADH + H+ (R11768, EC 1.2.1.-). Catalysed by alpha-ketoglutaric semialdehyde dehydrogenase: UA75_21915.
D-Glucarate <=> 2-Dehydro-3-deoxy-D-glucarate. D-Glucarate <=> 2-Dehydro-3-deoxy-D-glucarate + H2O (R08056, EC 4.2.1.40). Catalysed by glucarate dehydratase: UA75_05555, UA75_23225.
2-Dehydro-3-deoxy-L-arabinonate <=> 2,5-Dioxopentanoate. 2-Dehydro-3-deoxy-L-arabinonate <=> 2,5-Dioxopentanoate + H2O (R02278, EC 4.2.1.43). Catalysed by 2-keto-3-deoxy-L-arabinonate dehydratase: UA75_20040.
L-Xylulose <=> L-Xylulose 1-phosphate. ATP + L-Xylulose <=> ADP + L-Xylulose 1-phosphate (R01902, EC 2.7.1.5). Catalysed by rhamnulokinase: UA75_24345.
O-Succinyl-L-homoserine <=> 2-Oxobutanoate. O-Succinyl-L-homoserine + H2O <=> 2-Oxobutanoate + Succinate + Ammonia (R00999, EC 2.5.1.48). Catalysed by cystathionine gamma-synthase: UA75_03960.
O-Succinyl-L-homoserine <=> L-Homocysteine. O-Succinyl-L-homoserine + Hydrogen sulfide <=> L-Homocysteine + Succinate (R01288, EC 2.5.1.48). Catalysed by cystathionine gamma-synthase: UA75_03960.
Adenosyl cobyrinate hexaamide <=> Adenosyl cobinamide. Adenosyl cobyrinate hexaamide + (R)-1-Aminopropan-2-ol <=> Adenosyl cobinamide + H2O (R05226, EC 3.5.1.90). Catalysed by adenosylcobinamide hydrolase: UA75_27430.
Indole-3-acetaldehyde <=> Indole-3-acetate. Indole-3-acetaldehyde + NAD+ + H2O <=> Indole-3-acetate + NADH + H+ (R02678, EC 1.2.1.3). Catalysed by aldehyde dehydrogenase (NAD+): UA75_07935, UA75_13660, UA75_14970, UA75_27945.
(Indol-3-yl)acetamide <=> Indole-3-acetate. (Indol-3-yl)acetamide + H2O <=> Indole-3-acetate + Ammonia (R03096, EC 3.5.1.4). Catalysed by amidase: UA75_10280.
3-Oxoadipate <=> 2-Maleylacetate. 3-Oxoadipate + NAD+ <=> 2-Maleylacetate + NADH + H+ (R02988, EC 1.3.1.32). Catalysed by maleylacetate reductase: UA75_15105.
3-Oxoadipate <=> 2-Maleylacetate. 3-Oxoadipate + NADP+ <=> 2-Maleylacetate + NADPH + H+ (R02989, EC 1.3.1.32). Catalysed by maleylacetate reductase: UA75_15105.
L-Formylkynurenine <=> Formylanthranilate. L-Formylkynurenine + H2O <=> Formylanthranilate + L-Alanine (R03936, EC 3.7.1.3). Catalysed by kynureninase: UA75_29430.
Anthranilate <=> L-Kynurenine. L-Kynurenine + H2O <=> Anthranilate + L-Alanine (R00987, EC 3.7.1.3). Catalysed by kynureninase: UA75_29430.
2-Aminophenol <=> 2-Aminophenoxazin-3-one. 4 2-Aminophenol + 3 Oxygen <=> 2 2-Aminophenoxazin-3-one + 6 H2O (R00074, EC 1.10.3.4). Catalysed by o-aminophenol oxidase: UA75_11550, UA75_11555.
3-Hydroxyanthranilate <=> Cinnavalininate. 2 3-Hydroxyanthranilate + 4 Oxygen <=> Cinnavalininate + 2 Superoxide + 2 Hydrogen peroxide + 2 H+ (R02670, EC 1.11.1.6). Catalysed by catalase: UA75_01105, UA75_13235.
Nicotinate D-ribonucleotide <=> Nicotinate. Nicotinate D-ribonucleotide + Diphosphate + ADP + Orthophosphate <=> Nicotinate + 5-Phospho-alpha-D-ribose 1-diphosphate + ATP + H2O + H+ (R01724, EC 6.3.4.21). Catalysed by nicotinate phosphoribosyltransferase: UA75_06195.
Nicotinate <=> Nicotinamide. Nicotinamide + H2O <=> Nicotinate + Ammonia (R01268, EC 3.5.1.19). Catalysed by nicotinamidase/pyrazinamidase: UA75_06175.
Nicotinate D-ribonucleotide <=> Deamino-NAD+. Deamino-NAD+ + H2O <=> AMP + Nicotinate D-ribonucleotide (R03004, EC 3.6.1.22). Catalysed by NAD+ diphosphatase: UA75_04935.
Nicotinate D-ribonucleotide <=> Nicotinate D-ribonucleoside. Nicotinate D-ribonucleotide + H2O <=> Nicotinate D-ribonucleoside + Orthophosphate (R03346, EC 3.1.3.5). Catalysed by 5'-nucleotidase: UA75_28930; 5'/3'-nucleotidase: UA75_23990; 5'-nucleotidase / UDP-sugar diphosphatase: UA75_05095.
Nicotinate D-ribonucleoside <=> Nicotinate. Nicotinate D-ribonucleoside + Orthophosphate <=> Nicotinate + alpha-D-Ribose 1-phosphate + H+ (R02295, EC 2.4.2.1). Catalysed by purine-nucleoside phosphorylase: UA75_27805.
NAD+ <=> NADP+. ATP + NAD+ <=> ADP + NADP+ (R00104, EC 2.7.1.23). Catalysed by NAD+ kinase: UA75_22020.
dGDP <=> dGTP. dGTP + Pyruvate <=> dGDP + Phosphoenolpyruvate (R01858, EC 2.7.1.40). Catalysed by pyruvate kinase: UA75_21795.
dGDP <=> dGMP. ATP + dGMP <=> ADP + dGDP (R02090, EC 2.7.4.8). Catalysed by guanylate kinase: UA75_12305.
dCDP <=> dCMP. ATP + dCMP <=> ADP + dCDP (R01665, EC 2.7.4.25). Catalysed by CMP/dCMP kinase: UA75_10040.
Links Enzyme N6-(lipoyl)lysine + 4-Methyl-2-oxopentanoate and [Dihydrolipoyllysine-residue (2-methylpropanoyl)transferase] S-(3-methylbutanoyl)dihydrolipoyllysine. 4-Methyl-2-oxopentanoate + Enzyme N6-(lipoyl)lysine <=> [Dihydrolipoyllysine-residue (2-methylpropanoyl)transferase] S-(3-methylbutanoyl)dihydrolipoyllysine + CO2 (R01702, EC 1.2.4.4). Catalysed by 2-oxoisovalerate dehydrogenase E1 component subunit alpha: UA75_30450; 2-oxoisovalerate dehydrogenase E1 component subunit beta: UA75_30455; 2-oxoisovalerate dehydrogenase E1 component: UA75_21855.
1,4-beta-D-Mannan <=> D-Mannose. 1,4-beta-D-Mannan + (n-1) H2O <=> n D-Mannose (R01332, EC 3.2.1.78). Catalysed by mannan endo-1,4-beta-mannosidase: UA75_13100.
L-Alanine <=> Pyruvate. L-Alanine + NAD+ + H2O <=> Pyruvate + Ammonia + NADH + H+ (R00396, EC 1.4.1.1). Catalysed by alanine dehydrogenase: UA75_26830.
L-Alanine <=> D-Alanine (R00401, EC 5.1.1.1). Catalysed by alanine racemase: UA75_19700, UA75_28510.
Formate <=> CO2. Formate + NAD+ <=> H+ + CO2 + NADH (R00519, EC 1.17.1.9). Catalysed by formate dehydrogenase: UA75_17625.
L-Citrulline <=> L-Arginine. L-Arginine + H2O <=> L-Citrulline + Ammonia (R00552, EC 3.5.3.6). Catalysed by arginine deiminase: UA75_00505.
N(omega)-Hydroxyarginine <=> Nitric oxide. 2 N(omega)-Hydroxyarginine + Reduced flavodoxin + 2 Oxygen <=> 2 L-Citrulline + 2 Nitric oxide + Oxidized flavodoxin + 2 H2O (R11713, EC 1.14.14.47). Catalysed by nitric-oxide synthase, bacterial: UA75_21735, UA75_30065.
4-Guanidinobutanamide <=> 4-Guanidinobutanoate. 4-Guanidinobutanamide + H2O <=> 4-Guanidinobutanoate + Ammonia (R03180, EC 3.5.1.4). Catalysed by amidase: UA75_10280.
4-Guanidinobutanoate <=> 4-Aminobutanoate. L-Arginine + 4-Aminobutanoate <=> L-Ornithine + 4-Guanidinobutanoate (R01989, EC 2.1.4.1). Catalysed by glycine amidinotransferase: UA75_05160.
L-Arginine <=> N(omega)-Hydroxyarginine. 2 L-Arginine + 2 Reduced flavodoxin + 2 Oxygen <=> 2 N(omega)-Hydroxyarginine + 2 Oxidized flavodoxin + 2 H2O (R11712, EC 1.14.14.47). Catalysed by nitric-oxide synthase, bacterial: UA75_21735, UA75_30065.
L-Citrulline <=> L-Arginine. 2 L-Arginine + 3 Reduced flavodoxin + 4 Oxygen <=> 2 L-Citrulline + 2 Nitric oxide + 3 Oxidized flavodoxin + 4 H2O (R11711, EC 1.14.14.47). Catalysed by nitric-oxide synthase, bacterial: UA75_21735, UA75_30065.
Indole <=> L-Tryptophan. L-Serine + Indole <=> L-Tryptophan + H2O (R00674, EC 4.2.1.20). Catalysed by tryptophan synthase alpha chain: UA75_10025; tryptophan synthase beta chain: UA75_10020.
Pyridoxal phosphate <=> Pyridoxamine phosphate. Pyridoxamine phosphate + H2O + Oxygen <=> Pyridoxal phosphate + Ammonia + Hydrogen peroxide (R00277, EC 1.4.3.5). Catalysed by pyridoxamine 5'-phosphate oxidase: UA75_28790.
D-Gluconic acid <=> 6-Phospho-D-gluconate. ATP + D-Gluconic acid <=> ADP + 6-Phospho-D-gluconate (R01737, EC 2.7.1.12). Catalysed by gluconokinase: UA75_08760.
2-Dehydro-3-deoxy-D-gluconate <=> (4S)-4,6-Dihydroxy-2,5-dioxohexanoate. 2-Dehydro-3-deoxy-D-gluconate + NAD+ <=> (4S)-4,6-Dihydroxy-2,5-dioxohexanoate + NADH + H+ (R01542, EC 1.1.1.127). Catalysed by 2-dehydro-3-deoxy-D-gluconate 5-dehydrogenase: UA75_21590.
O-Phospho-L-serine <=> L-Cysteine. O-Phospho-L-serine + Hydrogen sulfide <=> L-Cysteine + Orthophosphate (R07274, EC 2.5.1.47). Catalysed by cysteine synthase: UA75_02460.
Thiamine <=> 5-(2-Hydroxyethyl)-4-methylthiazole + 4-Amino-5-hydroxymethyl-2-methylpyrimidine. Thiamine + H2O <=> 4-Amino-5-hydroxymethyl-2-methylpyrimidine + 5-(2-Hydroxyethyl)-4-methylthiazole + H+ (R02133, EC 3.5.99.2). Catalysed by thiaminase (transcriptional activator TenA): UA75_11055.
4-Amino-5-aminomethyl-2-methylpyrimidine <=> 4-Amino-5-hydroxymethyl-2-methylpyrimidine. 4-Amino-5-aminomethyl-2-methylpyrimidine + H2O <=> 4-Amino-5-hydroxymethyl-2-methylpyrimidine + Ammonia (R09993, EC 3.5.99.2). Catalysed by thiaminase (transcriptional activator TenA): UA75_11055.
Tryptamine <=> Indole-3-acetaldehyde. Tryptamine + H2O + Oxygen <=> Indole-3-acetaldehyde + Ammonia + Hydrogen peroxide (R02173, EC 1.4.3.4). Catalysed by monoamine oxidase: UA75_08495.
Thymine <=> Thymidine. Thymidine + Orthophosphate <=> Thymine + 2-Deoxy-D-ribose 1-phosphate (R01570, EC 2.4.2.4). Catalysed by thymidine phosphorylase: UA75_28010.
Thymidine <=> dTMP. ATP + Thymidine <=> ADP + dTMP (R01567, EC 2.7.1.21). Catalysed by thymidine kinase: UA75_15280.
dTTP <=> dTMP. dTTP + H2O <=> dTMP + Diphosphate (R11323, EC 3.6.1.-). Catalysed by nucleoside triphosphate pyrophosphatase: UA75_27515.
Thymidine <=> dTMP. dTMP + H2O <=> Thymidine + Orthophosphate (R01569, EC 3.1.3.5). Catalysed by 5'-nucleotidase: UA75_28930; 5'/3'-nucleotidase: UA75_23990; 5'-nucleotidase / UDP-sugar diphosphatase: UA75_05095.
7,8-Diaminononanoate <=> 8-Amino-7-(carboxyamino)nonanoate. 7,8-Diaminononanoate + CO2 <=> 8-Amino-7-(carboxyamino)nonanoate (R12933, EC 6.3.3.3). Catalysed by dethiobiotin synthetase: UA75_09770.
3-Oxopimeloyl-CoA <=> Glutaryl-CoA. 3-Oxopimeloyl-CoA + CoA <=> Glutaryl-CoA + Acetyl-CoA (R05586, EC 2.3.1.16). Catalysed by acetyl-CoA acyltransferase: UA75_11785, UA75_24250.
Biotin <=> Biotinyl-5'-AMP. ATP + Biotin <=> Diphosphate + Biotinyl-5'-AMP (R01074, EC 6.3.4.15). Catalysed by BirA family transcriptional regulator, biotin operon repressor / biotin---[acetyl-CoA-carboxylase] ligase: UA75_27450.
Biotinyl-5'-AMP <=> Holo-[carboxylase]. Biotinyl-5'-AMP + Apo-[carboxylase] <=> AMP + Holo-[carboxylase] (R05145, EC 6.3.4.15). Catalysed by BirA family transcriptional regulator, biotin operon repressor / biotin---[acetyl-CoA-carboxylase] ligase: UA75_27450.
HCO3- <=> CO2. HCO3- + H+ <=> CO2 + H2O (R10092, EC 4.2.1.1). Catalysed by carbonic anhydrase: UA75_08945, UA75_16155, UA75_21755.
ADP-glucose <=> alpha-Maltose 1-phosphate. ADP-glucose + D-Glucose 1-phosphate <=> ADP + alpha-Maltose 1-phosphate (R11530, EC 2.4.1.342). Catalysed by alpha-maltose-1-phosphate synthase: UA75_04680.
alpha-Maltose 1-phosphate <=> Amylose. alpha-Maltose 1-phosphate + Amylose(n) <=> Orthophosphate + Amylose(n+2) (R09994, EC 2.4.99.16). Catalysed by starch synthase (maltosyl-transferring): UA75_07255, UA75_07495.
Starch <=> Dextrin. Starch <=> Dextrin + Maltose (R02112, EC 3.2.1.1). Catalysed by alpha-amylase: UA75_18620; maltose alpha-D-glucosyltransferase / alpha-amylase: UA75_07490.
Maltodextrin <=> Maltose. Maltodextrin + H2O <=> Maltose (R11262, EC 3.2.1.1). Catalysed by alpha-amylase: UA75_18620; maltose alpha-D-glucosyltransferase / alpha-amylase: UA75_07490.
Maltose <=> D-Glucose. Maltose + H2O <=> 2 D-Glucose (R00028, EC 3.2.1.20). Catalysed by alpha-glucosidase: UA75_07865, UA75_18570.
Maltose <=> alpha,alpha-Trehalose (R01557, EC 5.4.99.16). Catalysed by maltose alpha-D-glucosyltransferase / alpha-amylase: UA75_07490.
Maltose <=> D-Glucose. Amylose + n D-Glucose <=> n Maltose (R05196, EC 2.4.1.25). Catalysed by 4-alpha-glucanotransferase: UA75_06705.
Maltose <=> alpha-Maltose 1-phosphate. ATP + Maltose <=> ADP + alpha-Maltose 1-phosphate (R09945, EC 2.7.1.175). Catalysed by maltokinase: UA75_07485.
4a-Hydroxytetrahydrobiopterin <=> Dihydrobiopterin. 4a-Hydroxytetrahydrobiopterin <=> Dihydrobiopterin + H2O (R04734, EC 4.2.1.96). Catalysed by 4a-hydroxytetrahydrobiopterin dehydratase: UA75_04370.
Naringenin 7-O-beta-D-glucoside <=> Naringin. Naringin + H2O <=> Naringenin 7-O-beta-D-glucoside + beta-L-Rhamnose (R13064, EC 3.2.1.40). Catalysed by alpha-L-rhamnosidase: UA75_18435, UA75_20890.
Naringenin <=> Naringenin 7-O-beta-D-glucoside. Naringenin 7-O-beta-D-glucoside + H2O <=> Naringenin + beta-D-Glucose (R13081, EC 3.2.1.21). Catalysed by beta-glucosidase: UA75_07315; beta-glucosidase: UA75_06755, UA75_11895, UA75_21550, UA75_24100.
Tyramine <=> 4-Hydroxyphenylacetaldehyde. Tyramine + H2O + Oxygen <=> 4-Hydroxyphenylacetaldehyde + Ammonia + Hydrogen peroxide (R02382, EC 1.4.3.4). Catalysed by monoamine oxidase: UA75_08495.
L-2,4-Diaminobutanoate <=> 1,3-Diaminopropane. L-2,4-Diaminobutanoate <=> 1,3-Diaminopropane + CO2 (R07650, EC 4.1.1.86). Catalysed by L-2,4-diaminobutyrate decarboxylase: UA75_12115.
Ectoine <=> 5-Hydroxyectoine. Ectoine + 2-Oxoglutarate + Oxygen <=> 5-Hydroxyectoine + Succinate + CO2 (R08050, EC 1.14.11.55). Catalysed by ectoine hydroxylase: UA75_01850.
(S)-4-Hydroxymandelonitrile <=> Dhurrin. Dhurrin + H2O <=> (S)-4-Hydroxymandelonitrile + beta-D-Glucose (R10035, EC 3.2.1.21). Catalysed by beta-glucosidase: UA75_07315; beta-glucosidase: UA75_06755, UA75_11895, UA75_21550, UA75_24100.
Galactosylceramide <=> GM4. Galactosylceramide + N-Acetylneuraminate <=> GM4 + H2O (R04018, EC 3.2.1.18). Catalysed by sialidase-1: UA75_12765, UA75_20845.
Reduced FMN <=> FMN. Reduced FMN + NADP+ <=> FMN + NADPH + H+ (R05706, EC 1.5.1.38). Catalysed by FMN reductase: UA75_01115, UA75_15090, UA75_18385.
Formaldehyde <=> Formate. Formaldehyde + NAD+ + H2O <=> Formate + NADH + H+ (R00604, EC 1.2.1.46). Catalysed by glutathione-independent formaldehyde dehydrogenase: UA75_18775.
(GalNAc)2 (GlcA)1 (S)2 <=> DWA-2. G12336 + H2O <=> DWA-2 + N-Acetylgalactosamine 4-sulfate (R07825, EC 3.2.1.35). Catalysed by hyaluronoglucosaminidase: UA75_14920.
D-Galacturonate <=> D-Galactaro-1,5-lactone. D-Galacturonate + NAD+ <=> D-Galactaro-1,5-lactone + NADH + H+ (R10841, EC 1.1.1.203). Catalysed by uronate dehydrogenase: UA75_23085.
D-Galactaro-1,4-lactone <=> 5-Dehydro-4-deoxy-D-glucarate (R10847, EC 5.5.1.27). Catalysed by D-galactarolactone cycloisomerase: UA75_20035.
dTDP-3-amino-2,3,6-trideoxy-4-keto-D-glucose <=> dTDP-3-amino-2,3,6-trideoxy-C-methyl-D-erythro-hexopyranos-4-ulose. dTDP-3-amino-2,3,6-trideoxy-4-keto-D-glucose + S-Adenosyl-L-methionine <=> dTDP-3-amino-2,3,6-trideoxy-C-methyl-D-erythro-hexopyranos-4-ulose + S-Adenosyl-L-homocysteine (R06627). Catalysed by methylation protein EvaC: UA75_05805.
dTDP-3-amino-2,3,6-trideoxy-C-methyl-D-erythro-hexopyranos-4-ulose <=> dTDP-L-4-oxovancosamine (R06628, EC 5.1.3.-). Catalysed by 5-epimerase: UA75_05670, UA75_16855.
Dopamine <=> 3,4-Dihydroxyphenylacetaldehyde. Dopamine + H2O + Oxygen <=> 3,4-Dihydroxyphenylacetaldehyde + Ammonia + Hydrogen peroxide (R04300, EC 1.4.3.4). Catalysed by monoamine oxidase: UA75_08495.
3-Methoxytyramine <=> 3-Methoxy-4-hydroxyphenylacetaldehyde. 3-Methoxytyramine + H2O + Oxygen <=> 3-Methoxy-4-hydroxyphenylacetaldehyde + Hydrogen peroxide + Ammonia (R04890, EC 1.4.3.4). Catalysed by monoamine oxidase: UA75_08495.
5-Oxoproline <=> L-Glutamate. ATP + 5-Oxoproline + 2 H2O <=> ADP + Orthophosphate + L-Glutamate (R00251, EC 3.5.2.9). Catalysed by 5-oxoprolinase (ATP-hydrolysing) subunit A: UA75_09650.
Propanoate <=> Propanoyl-CoA. ATP + Propanoate + CoA <=> AMP + Diphosphate + Propanoyl-CoA (R00925, EC 6.2.1.1). Catalysed by acetyl-CoA synthetase: UA75_01320.
Propanoate <=> Propanoyl phosphate. ATP + Propanoate <=> ADP + Propanoyl phosphate (R01353, EC 2.7.2.1). Catalysed by acetate kinase: UA75_11860.
D-Tagatose 6-phosphate <=> D-Tagatose 1,6-bisphosphate. D-Tagatose 6-phosphate + ATP <=> D-Tagatose 1,6-bisphosphate + ADP (R03236, EC 2.7.1.11). Catalysed by ATP-dependent phosphofructokinase / diphosphate-dependent phosphofructokinase: UA75_25395.
myo-Inositol 4-phosphate <=> myo-Inositol. myo-Inositol 4-phosphate + H2O <=> myo-Inositol + Orthophosphate (R01186, EC 3.1.3.25). Catalysed by myo-inositol-1(or 4)-monophosphatase: UA75_01745, UA75_02550, UA75_08420, UA75_28120.
Glycerone <=> Glycerone phosphate. Phosphoenolpyruvate + Glycerone <=> Pyruvate + Glycerone phosphate (R01012, EC 2.7.1.121). Catalysed by phosphoenolpyruvate---glycerone phosphotransferase subunit DhaK: UA75_07150; phosphoenolpyruvate---glycerone phosphotransferase subunit DhaL: UA75_07155; phosphoenolpyruvate---glycerone phosphotransferase subunit DhaM: UA75_07160.
4-Aminobutyraldehyde <=> 4-Aminobutanoate. 4-Aminobutyraldehyde + NADP+ + H2O <=> 4-Aminobutanoate + NADPH + H+ (R01986, EC 1.2.1.3). Catalysed by aldehyde dehydrogenase (NAD+): UA75_07935, UA75_13660, UA75_14970, UA75_27945.
4-Aminobutyraldehyde <=> 4-Aminobutanoate. 4-Aminobutyraldehyde + NAD+ + H2O <=> 4-Aminobutanoate + NADH + H+ (R02549, EC 1.2.1.3). Catalysed by aldehyde dehydrogenase (NAD+): UA75_07935, UA75_13660, UA75_14970, UA75_27945.
Putrescine <=> N-Acetylputrescine. Acetyl-CoA + Putrescine <=> CoA + N-Acetylputrescine (R01154, EC 2.3.1.57). Catalysed by diamine N-acetyltransferase: UA75_14230, UA75_18280.
L-Noradrenaline <=> 3,4-Dihydroxymandelaldehyde. L-Noradrenaline + H2O + Oxygen <=> 3,4-Dihydroxymandelaldehyde + Ammonia + Hydrogen peroxide (R02532, EC 1.4.3.4). Catalysed by monoamine oxidase: UA75_08495.
3,4-Dihydroxymandelaldehyde <=> L-Adrenaline. L-Adrenaline + H2O + Oxygen <=> 3,4-Dihydroxymandelaldehyde + Methylamine + Hydrogen peroxide (R02919, EC 1.4.3.4). Catalysed by monoamine oxidase: UA75_08495.
L-Metanephrine <=> 3-Methoxy-4-hydroxyphenylglycolaldehyde. L-Metanephrine + H2O + Oxygen <=> 3-Methoxy-4-hydroxyphenylglycolaldehyde + Hydrogen peroxide + Methylamine (R04894, EC 1.4.3.4). Catalysed by monoamine oxidase: UA75_08495.
L-Normetanephrine <=> 3-Methoxy-4-hydroxyphenylglycolaldehyde. L-Normetanephrine + H2O + Oxygen <=> 3-Methoxy-4-hydroxyphenylglycolaldehyde + Ammonia + Hydrogen peroxide (R04893, EC 1.4.3.4). Catalysed by monoamine oxidase: UA75_08495.
Creatinine <=> Creatine. Creatinine + H2O <=> Creatine (R01884, EC 3.5.2.10). Catalysed by creatinine amidohydrolase: UA75_10835.
L-Glutamate 5-semialdehyde <=> L-Glutamate. L-Glutamate 5-semialdehyde + NAD+ + H2O <=> L-Glutamate + NADH + H+ (R00245, EC 1.2.1.88). Catalysed by 1-pyrroline-5-carboxylate dehydrogenase: UA75_27070.
UDP-L-arabinose <=> UDP-L-arabinofuranose (R09009, EC 5.4.99.9). Catalysed by UDP-galactopyranose mutase: UA75_00680.
Arabinan <=> L-Arabinose. Arabinan + H2O <=> Arabinan + L-Arabinose (R01762, EC 3.2.1.55). Catalysed by alpha-L-arabinofuranosidase: UA75_04005.
Raffinose <=> Sucrose. Raffinose + H2O <=> D-Galactose + Sucrose (R01103, EC 3.2.1.22). Catalysed by alpha-galactosidase: UA75_19000.
Melibiose <=> D-Glucose. Melibiose + H2O <=> D-Galactose + D-Glucose (R01101, EC 3.2.1.22). Catalysed by alpha-galactosidase: UA75_19000.
